Reactions with no subsystem in Bulleidia extructa W1219
Subsystem of AGORA 1.03 Bulleidia extructa W1219, a genome-scale metabolic model of Bulleidia extructa W1219. It holds 3 reactions and 21 genes.

1. ATP synthase (four protons for one ATP)
   ADP [cytosol] + 4 proton [extracellular space] + hydrogenphosphate [cytosol] → ATP [cytosol] + Water [cytosol] + 3 proton [cytosol]
   Genes: (679192.3.peg.1349 and 679192.3.peg.1350 and 679192.3.peg.1351 and 679192.3.peg.1352 and 679192.3.peg.1356 and 679192.3.peg.1357) or (679192.3.peg.453 and 679192.3.peg.454 and 679192.3.peg.455 and 679192.3.peg.456 and 679192.3.peg.457 and 679192.3.peg.458 and 679192.3.peg.459 and 679192.3.peg.460)

2. cytochrome oxidase bd (ubiquinol-8: 2 protons)
   2 proton [cytosol] + 0.5 O2 [cytosol] + Ubiquinol-8 [cytosol] → Water [cytosol] + 2 proton [extracellular space] + Ubiquinone-8 [cytosol]
   Genes: (g.2936.peg.555 or g.2936.peg.1092 or g.2936.peg.443 or g.2936.peg.1296) and unknown gene and (g.2936.peg.1202 or g.2936.peg.1270 or g.2936.peg.413) and unknown genes

3. biomass075
   0.0079397 10-Formyltetrahydrofolate + 0.0079397 2-Demethylmenaquinone 8 + 0.0079397 5-Methyltetrahydrofolate + 0.0079397 acyl carrier protein + 0.0018061 Peptidoglycan polymer (n subunits) + 0.0079397 Adenosylcobalamin + 0.0018061 Anteisoheptadecanoyllipoteichoic acid (n=24), linked, unsubstituted + 0.0018061 Anteisoheptadecanoyllipoteichoic acid (n=24), linked, N-acetyl-D-glucosamine + 0.0018061 Anteisoheptadecanoyllipoteichoic acid (n=24), linked, D-alanine substituted + 0.0018061 Anteisoheptadecanoyllipoteichoic acid (n=24), linked, glucose substituted + 0.26756 L-alanine + 0.0079397 S-Adenosyl-L-methionine + 0.1934 L-argininium(1+) + 0.14833 L-asparagine + 0.14833 L-aspartate(1-) + 41.2914 ATP + 0.0079397 calcium(2+) + 0.0079397 Chloride + 0.0085871 cardiolipin (tetraoctadecanoyl, n-C18:0) + 0.0085871 cardiolipin (14-methyl-hexadecanoyl, anteiso-C17) + 0.0085871 cardiolipin (15-methyl-hexadecanoyl, iso-C17) + 0.0079397 Coenzyme A + 0.0079397 Co2+ + 0.026124 CTP + 0.0079397 Cu2+ + 0.056954 L-cysteine + 0.017127 dATP + 0.0097501 dCTP + 0.0097501 dGTP + DNA replication + 0.017127 dTTP + 0.0079397 Flavin adenine dinucleotide oxidized + 0.0079397 Fe2+ + 0.0079397 Fe3+ + 0.26101 L-glutamine + 0.26101 L-glutamate(1-) + 0.40933 Glycine + 0.0018061 glycerol teichoic acid (n=45), linked, unsubstituted + 0.0018061 glycerol teichoic acid (n=45), linked, D-ala substituted + 0.0018061 glycerol teichoic acid (n=45), linked, glucose substituted + 0.0079397 Reduced glutathione + 0.042403 GTP + 41.257 proton + 0.081948 L-histidine + 0.0018061 Isoheptadecanoyllipoteichoic acid (n=24), linked, unsubstituted + 0.0018061 Isoheptadecanoyllipoteichoic acid (n=24), linked, N-acetyl-D-glucosamine + 0.0018061 Isoheptadecanoyllipoteichoic acid (n=24), linked, D-alanine substituted + 0.0018061 Isoheptadecanoyllipoteichoic acid (n=24), linked, glucose substituted + 0.27043 L-isoleucine + 0.0079397 potassium + 0.34746 L-leucine + 0.3237 L-lysinium(1+) + 0.1135 L-methionine + 0.0079397 magnesium + 0.0079397 Mn2+ + 0.0079397 Menaquinone 8 + 0.0079397 Nicotinamide adenine dinucleotide + 0.0079397 Nicotinamide adenine dinucleotide phosphate + 0.0085871 phosphatidylethanolamine (dioctadecanoyl, n-C18:0) + 0.0085871 Phosphatidylethanolamine (14-methyl-hexadecanoyl, anteiso-C17) + 0.0085871 Phosphatidylethanolamine (15-methyl-hexadecanoyl, iso-C17) + 0.0085871 Phosphatidylglycerol (dioctadecanoyl, n-C18:0) + 0.0085871 Phosphatidylglycerol (14-methyl-hexadecanoyl, anteiso-C17) + 0.0085871 Phosphatidylglycerol (15-methyl-hexadecanoyl, iso-C17) + 0.17619 L-phenylalanine + 0.0079397 Protoheme + 0.16103 L-proline + Protein biosynthesis + 0.0079397 Putrescine + 0.0079397 Pyridoxal 5-phosphate + 0.0079397 Ubiquinone-8 + 0.0079397 Riboflavin + RNA transcription + 0.21675 L-serine + 0.0079397 Siroheme + 0.0079397 sulfate + 0.0079397 Spermidine + 0.0018061 Stearoyllipoteichoic acid (n=24), linked, unsubstituted + 0.0018061 Stearoyllipoteichoic acid (n=24), linked, N-acetyl-D-glucosamine + 0.0018061 Stearoyllipoteichoic acid (n=24), linked, D-alanine substituted + 0.0018061 Stearoyllipoteichoic acid (n=24), linked, glucose substituted + 0.0018061 minor teichoic acid (acetylgalactosamine glucose phosphate, n=30) + 0.0079397 5,6,7,8-Tetrahydrofolate + 0.0079397 Thiamine diphosphate + 0.18684 L-threonine + 0.054496 L-tryptophan + 0.11104 L-tyrosine + 0.0018061 Undecaprenyl diphosphate + 0.028225 UTP + 0.30772 L-valine + 0.0079397 Zinc → 0.0072242 Peptidoglycan polymer (n-1 subunits) + 41.257 ADP + 0.0079397 apoprotein + Produced biomass + 0.0079397 Cobinamide + 0.0079397 5,6-Dimethylbenzimidazole + 45.354 Water + 41.2491 hydrogenphosphate + 0.1849 Diphosphate  (cytosol)

Genes: 679192.3.peg.1349, 679192.3.peg.1350, 679192.3.peg.1351, 679192.3.peg.1352, 679192.3.peg.1356, 679192.3.peg.1357, 679192.3.peg.453, 679192.3.peg.454, 679192.3.peg.455, 679192.3.peg.456, 679192.3.peg.457, 679192.3.peg.458, 679192.3.peg.459, 679192.3.peg.460, g.2936.peg.555, g.2936.peg.1092, g.2936.peg.443, g.2936.peg.1296, g.2936.peg.1202, g.2936.peg.1270, g.2936.peg.413